One subsystem of Path2Models BMID000000140471, a genome-scale metabolic model of Cyanothece sp. (strain PCC 7822): 4 reactions and 6 genes.
The model assigns no subsystems; reactions are grouped by the KEGG pathway of their KEGG reaction, so a group may be only a fragment of its pathway. Arrows are two-way because the pipeline did not curate directions.

1. 2,5-dioxopentanoate:NADP+ 5-oxidoreductase, EC 1.2.1.-, 1.2.1.26, 1.2.1.3
   H2O + NADP(+) + 2,5-dioxopentanoate <-> 2 H(+) + 2-oxoglutarate + NADPH  (intracellular)
   Genes: Cyan7822_1778 or Cyan7822_5005

2. L-Gulono-1,4-lactone lactonohydrolase, EC 3.1.1.17, 3.1.1.25
   H2O + L-gulono-1,4-lactone <-> H(+) + L-gulonate  (intracellular)
   Genes: Cyan7822_6104 or MetaCyc_GJAC_6163_MONOMER

3. UDP-glucose:NAD+ 6-oxidoreductase, EC 1.1.1.22
   H2O + UDP-D-glucose(2-) + 2 NAD(+) <-> 3 H(+) + 2 NADH(2-) + UDP-alpha-D-glucuronate(3-)  (intracellular)
   Genes: Cyan7822_5295 or MetaCyc_GJAC_5349_MONOMER

4. D-Glucuronolactone:NAD+ oxidoreductase, EC 1.2.1.3
   3 H(+) + NADH(2-) + D-glucarate <-> D-glucurono-6,3-lactone + 2 H2O + NAD(+)  (intracellular)
   Genes: Cyan7822_1778 or Cyan7822_5005

Subsystem: Ascorbate and aldarate metabolism